Nucleotide Salvage Pathway in an organism or community that the file does not name
Subsystem of 867_or_mb1_mdr_rdr_dp_mb2_lib_bz_fix (JorgeAEP/JorgeEspejel_MasterThesis), a genome-scale metabolic model of an organism or community that the file does not name. It holds 102 reactions and 65 genes.
The model file names no subsystems; reactions are grouped by the subsystem or pathway that their identifiers have in BiGG, VMH, KEGG or MetaCyc, so a group may be only a fragment of its pathway.

reaction | equation | compartment | EC | gene rule | PMID
Adenylate kinase | AMP + ATP <=> 2 ADP | cytosol | 2.7.4.3 | NKCLLO_02355 | -
Adentylate kinase (GTP) | AMP + GTP <=> ADP + GDP | cytosol | 2.7.4.10, 2.7.4.4 | NKCLLO_02729 | -
Adenylate cyclase | ATP => CAMP + Diphosphate | cytosol | 4.6.1.1 | NKCLLO_00828 or NKCLLO_03842 | -
3',5'-cyclic-nucleotide phosphodiesterase | CAMP + H2O => AMP + H+ | cytosol | 3.1.4.17, 3.1.4.53 | NKCLLO_00018 or NKCLLO_00703 or NKCLLO_03148 | -
ADPribose diphosphatase | ADPribose + H2O => AMP + 2 H+ + Alpha-D-Ribose 5-phosphate | cytosol | 3.6.1.13 | NKCLLO_02713 | -
Ap4A synthetase | 2 ATP + H+ => P1,P4-Bis(5'-adenosyl) tetraphosphate + Diphosphate | cytosol | 2.7.7 | NKCLLO_03961 | -
Ap4A hydrolase | P1,P4-Bis(5'-adenosyl) tetraphosphate + H2O => 2 ADP + 2 H+ | cytosol | 3.6.1.41 | NKCLLO_02724 or NKCLLO_03144 | -
ATP amine hydrolysis (spontaneous) | ATP + H2O + H+ => ITP + Ammonium | cytosol | 3.5.4.17, 3.5.4.18 | none (spontaneous) | -
Nucleoside-triphosphatase (ITP) | H2O + ITP => H+ + IDP + Phosphate | cytosol | 3.6.1.5 | NKCLLO_02531 | -
Nucleoside triphosphate pyrophosphorylase (itp) | H2O + ITP => H+ + IMP + Diphosphate | cytosol | 3.6.1.-, 3.6.1.8, 3.6.1.9 | NKCLLO_04381 | -
5'-nucleotidase (IMP) | H2O + IMP => Inosine + Phosphate | cytosol | 3.1.3.5, 3.1.3.99 | NKCLLO_03372 or NKCLLO_04220 | -
Purine-nucleoside phosphorylase (Inosine) | Inosine + Phosphate <=> Hypoxanthine + Alpha-D-Ribose 1-phosphate | cytosol | 2.4.2.1, 2.4.2.15 | NKCLLO_00061 | -
Hypoxanthine dehydrogenase | H2O + Hypoxanthine + NAD+ => H+ + NADH + Xanthine | cytosol | 1.17.1.4 | NKCLLO_00707 or NKCLLO_00708 | -
Purine-nucleoside phosphorylase (Xanthosine) | Phosphate + Xanthosine <=> Alpha-D-Ribose 1-phosphate + Xanthine | cytosol | 2.4.2.-, 2.4.2.1 | NKCLLO_00061 | -
Purine-nucleoside phosphorylase (Adenosine) | Adenosine + Phosphate <=> Adenine + Alpha-D-Ribose 1-phosphate | cytosol | 2.4.2.1 | NKCLLO_00061 | -
Adenine phosphoribosyltransferase | Adenine + 5-Phospho-alpha-D-ribose 1-diphosphate => AMP + Diphosphate | cytosol | 2.4.2.7, 2.4.2.8 | NKCLLO_00648 | -
Purine-nucleoside phosphorylase (Deoxyadenosine) | Deoxyadenosine + Phosphate <=> 2-Deoxy-D-ribose 1-phosphate + Adenine | cytosol | 2.4.2.1 | NKCLLO_00061 | -
Purine-nucleoside phosphorylase (Deoxyguanosine) | Deoxyguanosine + Phosphate <=> 2-Deoxy-D-ribose 1-phosphate + Guanine | cytosol | 2.4.2.1, 2.4.2.4 | NKCLLO_00061 | -
Guanine phosphoribosyltransferase | Guanine + 5-Phospho-alpha-D-ribose 1-diphosphate => GMP + Diphosphate | cytosol | 2.4.2.22, 2.4.2.7, 2.4.2.8 | NKCLLO_02356 | -
Guanylate kinase (GMP:ATP) | ATP + GMP <=> ADP + GDP | cytosol | 2.7.4.8 | NKCLLO_02729 | -
5'-nucleotidase (GMP) | GMP + H2O => Guanosine + Phosphate | cytosol | 3.1.3.5 | NKCLLO_03372 or NKCLLO_04219 or NKCLLO_04220 | -
Purine-nucleoside phosphorylase (Guanosine) | Guanosine + Phosphate <=> Guanine + Alpha-D-Ribose 1-phosphate | cytosol | 2.4.2.1, 2.4.2.15 | NKCLLO_00061 | -
Xanthine dehydrogenase | H2O + NAD+ + Xanthine => H+ + NADH + Urate | cytosol | 1.17.1.4 | NKCLLO_00707 or NKCLLO_00708 | -
Xanthine phosphoribosyltransferase | 5-Phospho-alpha-D-ribose 1-diphosphate + Xanthine => Diphosphate + Xanthosine 5'-phosphate | cytosol | 2.4.2.22, 2.4.2.8 | - | -
5'-nucleotidase (XMP) | H2O + Xanthosine 5'-phosphate => Phosphate + Xanthosine | cytosol | 3.1.3.5 | NKCLLO_03372 or NKCLLO_04219 or NKCLLO_04220 | -
Hypoxanthine phosphoribosyltransferase (Hypoxanthine) | Hypoxanthine + 5-Phospho-alpha-D-ribose 1-diphosphate => IMP + Diphosphate | cytosol | 2.4.2.8 | NKCLLO_02356 | -
CMP nucleosidase | CMP + H2O => Cytosine + Alpha-D-Ribose 5-phosphate | cytosol | 3.2.2.10 | - | -
Cytosine deaminase | Cytosine + H2O + H+ => Ammonium + Uracil | cytosol | 3.5.4.1 | NKCLLO_03495 | -
Uracil phosphoribosyltransferase | 5-Phospho-alpha-D-ribose 1-diphosphate + Uracil => Diphosphate + UMP | cytosol | 2.4.2.9 | NKCLLO_01185 or NKCLLO_01962 or NKCLLO_02990 | -
5'-nucleotidase (UMP) | H2O + UMP => Phosphate + Uridine | cytosol | 3.1.3.5 | NKCLLO_02345 or NKCLLO_03372 or NKCLLO_04219 or NKCLLO_04220 | -
Uridine kinase  ATPUridine | ATP + Uridine => ADP + H+ + UMP | cytosol | 2.7.1.213, 2.7.1.48 | NKCLLO_01912 | -
UMP kinase | ATP + UMP <=> ADP + UDP | cytosol | 2.7.4.14, 2.7.4.22, 2.7.4.4 | NKCLLO_00353 or NKCLLO_02592 | -
Uridine kinase (GTP:Uridine) | GTP + Uridine => GDP + H+ + UMP | cytosol | 2.7.1.48 | NKCLLO_01912 | -
Cytidylate kinase (CMP) | ATP + CMP <=> ADP + CDP | cytosol | 2.7.4.14, 2.7.4.25 | NKCLLO_00353 | -
Nucleoside-diphosphate kinase (ATP:CDP) | ATP + CDP <=> ADP + CTP | cytosol | 2.7.4.6 | NKCLLO_01796 | -
Nucleoside-triphosphatase (CTP) | CTP + H2O => CDP + H+ + Phosphate | cytosol | 3.6.1.15, 3.6.1.5 | NKCLLO_01583 or NKCLLO_02531 | -
Pyruvate kinase(4) | CDP + H+ + Phosphoenolpyruvate => CTP + Pyruvate | cytosol | 2.7.1.40 | NKCLLO_03142 | -
Nucleoside triphosphate pyrophosphorylase (ctp) | CTP + H2O => CMP + H+ + Diphosphate | cytosol | 3.6.1.65, 3.6.1.8, 3.6.1.9 | NKCLLO_04381 | -
Ribonucleoside triphosphate reductase  CTP | CTP + Reduced thioredoxin => DCTP + H2O + Oxidized thioredoxin | cytosol | 1.17.4.2 | NKCLLO_01366 or NKCLLO_03201 | -
DCTP deaminase | DCTP + H2O + H+ => DUTP + Ammonium | cytosol | 3.5.4.13 | NKCLLO_02553 | -
DUTP diphosphatase | DUTP + H2O => DUMP + H+ + Diphosphate | cytosol | 3.6.1.-, 3.6.1.23, 3.6.1.9 | NKCLLO_00268 or NKCLLO_03011 | -
5'-nucleotidase (dUMP) | DUMP + H2O => Deoxyuridine + Phosphate | cytosol | 3.1.3.5, 3.1.3.89 | NKCLLO_02345 or NKCLLO_03372 or NKCLLO_04219 or NKCLLO_02606 | -
Deoxyuridine kinase (ATP:Deoxyuridine) | ATP + Deoxyuridine => ADP + DUMP + H+ | cytosol | 2.7.1.145, 2.7.1.21 | NKCLLO_02606 | -
Thymidylate synthase | DUMP + 5,10-Methylenetetrahydrofolate => 7,8-Dihydrofolate + DTMP | cytosol | 2.1.1.45 | NKCLLO_03427 | -
DTMP kinase | ATP + DTMP <=> ADP + DTDP | cytosol | 2.7.4.12, 2.7.4.13, 2.7.4.9 | - | -
Nucleoside-diphosphate kinase (ATP:dTDP) | ATP + DTDP <=> ADP + DTTP | cytosol | 2.7.4.6 | NKCLLO_01796 | -
Nucleoside triphosphate pyrophosphorylase (dttp) | DTTP + H2O => DTMP + H+ + Diphosphate | cytosol | 3.6.1.19, 3.6.1.9 | NKCLLO_00268 or NKCLLO_00282 or NKCLLO_04381 | -
5'-nucleotidase (dTMP) | DTMP + H2O => Phosphate + Thymidine | cytosol | 3.1.3.35, 3.1.3.5, 3.1.3.89 | NKCLLO_02345 or NKCLLO_03372 or NKCLLO_04219 | -
Thymidine kinase (ATP:thymidine) | ATP + Thymidine => ADP + DTMP + H+ | cytosol | 2.7.1.145, 2.7.1.21 | NKCLLO_02606 | -
Uridylate kinase (dUMP) | ATP + DUMP <=> ADP + DUDP | cytosol | 2.7.4.13, 2.7.4.4, 2.7.4.9 | NKCLLO_02592 | -
Nucleoside-diphosphate kinase (ATP:dUDP) | ATP + DUDP <=> ADP + DUTP | cytosol | 2.7.4.6 | NKCLLO_01796 | -
Nucleoside-diphosphate kinase (ATP:dCDP) | ATP + DCDP <=> ADP + DCTP | cytosol | 2.7.4.6 | NKCLLO_01796 | -
Nucleoside triphosphate pyrophosphorylase (dctp) | DCTP + H2O => DCMP + H+ + Diphosphate | cytosol | 3.6.1.12, 3.6.1.65, 3.6.1.9 | NKCLLO_00268 or NKCLLO_04381 | -
Cytidylate kinase (dCMP) | ATP + DCMP <=> ADP + DCDP | cytosol | 2.7.4.13, 2.7.4.14, 2.7.4.25 | NKCLLO_00353 | -
5'-nucleotidase (dCMP) | DCMP + H2O => Deoxycytidine + Phosphate | cytosol | 3.1.3.5, 3.1.3.89 | NKCLLO_03372 or NKCLLO_04219 | -
Deoxycytidine deaminase | Deoxycytidine + H2O + H+ => Deoxyuridine + Ammonium | cytosol | 3.5.4.5 | NKCLLO_02553 or NKCLLO_03522 | -
Ribonucleoside-diphosphate reductase (CDP) | CDP + Reduced thioredoxin => DCDP + H2O + Oxidized thioredoxin | cytosol | 1.17.4.1 | NKCLLO_01045 or NKCLLO_02202 or NKCLLO_02543 or NKCLLO_03295 or (NKCLLO_01513 and NKCLLO_02543) or (NKCLLO_01518 and NKCLLO_02543) or (NKCLLO_02543 and NKCLLO_02544) or (NKCLLO_01366 and NKCLLO_02543 and NKCLLO_02544) or (NKCLLO_02543 and NKCLLO_02544 and NKCLLO_03201) | -
Ribonucleoside-diphosphate reductase (CDP) (glutaredoxin) | CDP + Glutaredoxin (reduced) => DCDP + Glutaredoxin (oxidized) + H2O | cytosol | - | NKCLLO_02543 | -
Diguanylate cyclase | 2 GTP => 2 Diphosphate + Cyclic diguanosine monophosphate | cytosol | - | NKCLLO_00198 or NKCLLO_00411 or NKCLLO_00705 or NKCLLO_01740 or NKCLLO_01891 | -
GTP amine hydrolysis (spontaneous) | GTP + H2O + H+ => Ammonium + XTP | cytosol | - | none (spontaneous) | -
Guanylate cyclase | GTP => 3',5'-Cyclic GMP + Diphosphate | cytosol | 4.6.1.1, 4.6.1.2 | NKCLLO_00828 or NKCLLO_04525 | -
3',5'-cyclic-nucleotide phosphodiesterase | 3',5'-Cyclic GMP + H2O => GMP + H+ | cytosol | 3.1.4.17, 3.1.4.35 | NKCLLO_00018 or NKCLLO_00703 or NKCLLO_03928 | -
Linear diguanylate phosphodiesterase | 5-Phosphoguanylyl(3->5)guanosine + H2O => 2 GMP + H+ | cytosol | - | - | -
Nucleoside-diphosphate kinase (ATP:GDP) | ATP + GDP <=> ADP + GTP | cytosol | 2.7.4.6 | NKCLLO_01796 | -
Nucleoside-diphosphate kinase (ATP:UDP) | ATP + UDP <=> ADP + UTP | cytosol | 2.7.4.6 | NKCLLO_01796 | -
Nucleoside triphosphate pyrophosphorylase (utp) | H2O + UTP => H+ + Diphosphate + UMP | cytosol | 3.6.1.8, 3.6.1.9 | NKCLLO_00282 or NKCLLO_04381 or NKCLLO_01583 | -
Ribonucleoside triphosphate reductase  UTP | Reduced thioredoxin + UTP => DUTP + H2O + Oxidized thioredoxin | cytosol | 1.17.4.2 | NKCLLO_01366 or NKCLLO_03201 | -
Nicotinate-nucleotide adenylyltransferase | ATP + H+ + Nicotinate D-ribonucleotide <=> Deamino-NAD+ + Diphosphate | cytosol | 2.7.7.1, 2.7.7.18 | NKCLLO_02728 | -
5'-nucleotidase (CMP) | CMP + H2O => Cytidine + Phosphate | cytosol | 3.1.3.5, 3.1.3.91 | NKCLLO_03372 or NKCLLO_04219 or NKCLLO_04220 | -
Cytidine deaminase | Cytidine + H2O + H+ => Ammonium + Uridine | cytosol | 3.5.4.5 | NKCLLO_03522 | -
ATP:cytidine 5'-phosphotransferase | ATP + Cytidine => ADP + CMP + H+ | cytosol | 2.7.1.213, 2.7.1.48 | NKCLLO_01912 | -
Cytidine kinase (GTP) | Cytidine + GTP => CMP + GDP + H+ | cytosol | 2.7.1.213, 2.7.1.48 | NKCLLO_01912 | -
5'-nucleotidase (AMP) | AMP + H2O => Adenosine + Phosphate | cytosol | 3.1.3.5 | NKCLLO_03372 or NKCLLO_04219 or NKCLLO_04220 | -
Adenosine deaminase | Adenosine + H2O + H+ => Inosine + Ammonium | cytosol | 3.5.4.4 | NKCLLO_00009 or NKCLLO_03495 | -
Adenosine kinase | Adenosine + ATP => ADP + AMP + H+ | cytosol | 2.7.1.20, 2.7.1.74 | NKCLLO_03132 or NKCLLO_03445 | -
Nucleoside-triphosphatase (GTP) | GTP + H2O => GDP + H+ + Phosphate | cytosol | 3.6.1.15, 3.6.1.5, 3.6.5.1, 3.6.5.2, 3.6.5.3, 3.6.5.4, 3.6.5.5, 3.6.5.6 | NKCLLO_01863 or NKCLLO_02332 or NKCLLO_02531 or NKCLLO_03111 or NKCLLO_03573 or (NKCLLO_02332 and NKCLLO_03907) | -
Nucleoside triphosphate pyrophosphorylase (gtp) | GTP + H2O => GMP + H+ + Diphosphate | cytosol | 3.6.1.-, 3.6.1.8, 3.6.1.9 | NKCLLO_04381 or NKCLLO_01583 | -
Nucleoside triphosphate pyrophosphorylase (atp) | ATP + H2O => AMP + H+ + Diphosphate | cytosol | 3.6.1.8, 3.6.1.9 | NKCLLO_04381 | -
Pyruvate kinase(2) | H+ + Phosphoenolpyruvate + UDP => Pyruvate + UTP | cytosol | 2.7.1.40 | NKCLLO_03142 | -
Pyruvate kinase(3) | GDP + H+ + Phosphoenolpyruvate => GTP + Pyruvate | cytosol | 2.7.1.40 | NKCLLO_03142 | -
Ribonucleoside-diphosphate reductase (ADP) | ADP + Reduced thioredoxin => DADP + H2O + Oxidized thioredoxin | cytosol | 1.17.4.1 | NKCLLO_01045 or NKCLLO_02202 or NKCLLO_02543 or NKCLLO_03295 or (NKCLLO_01513 and NKCLLO_02543) or (NKCLLO_01518 and NKCLLO_02543) or (NKCLLO_02543 and NKCLLO_02544) or (NKCLLO_01366 and NKCLLO_02543 and NKCLLO_02544) or (NKCLLO_02543 and NKCLLO_02544 and NKCLLO_03201) | -
Deoxyadenylate kinase | ATP + DAMP <=> ADP + DADP | cytosol | 2.7.4.11, 2.7.4.13, 2.7.4.3 | NKCLLO_02355 | -
Nucleoside-diphosphate kinase (ATP:dADP) | ATP + DADP <=> ADP + DATP | cytosol | 2.7.4.6 | NKCLLO_01796 | -
DATP amine hydrolysis (spontaneous) | DATP + H2O + H+ => DITP(4-) + Ammonium | cytosol | - | none (spontaneous) | -
Nucleoside-triphosphatase (dITP) | DITP(4-) + H2O => DIDP; 2'-deoxyinosine-5'-diphosphate(3-) + H+ + Phosphate | cytosol | - | NKCLLO_01583 | -
Nucleoside triphosphate pyrophosphorylase (ditp) | DITP(4-) + H2O => DIMP C10H12N4O7P + H+ + Diphosphate | cytosol | 3.6.1.-, 3.6.1.66 | NKCLLO_04381 or NKCLLO_01583 | -
5'-nucleotidase (dIMP) | DIMP C10H12N4O7P + H2O => Deoxyinosine + Phosphate | cytosol | - | NKCLLO_03372 | -
Nucleoside triphosphate pyrophosphorylase (datp) | DATP + H2O => DAMP + H+ + Diphosphate | cytosol | 3.6.1.19, 3.6.1.9 | NKCLLO_04381 | -
5'-nucleotidase (dAMP) | DAMP + H2O => Deoxyadenosine + Phosphate | cytosol | 3.1.3.5, 3.1.3.89 | NKCLLO_03372 or NKCLLO_04219 or NKCLLO_04220 | -
Deoxyadenosine deaminase | Deoxyadenosine + H2O + H+ => Deoxyinosine + Ammonium | cytosol | 3.5.4.4 | NKCLLO_00009 or NKCLLO_03495 | -
Ribonucleoside-diphosphate reductase (ADP) (glutaredoxin) | ADP + Glutaredoxin (reduced) => DADP + Glutaredoxin (oxidized) + H2O | cytosol | - | NKCLLO_02543 | -
Ribonucleoside-diphosphate reductase (GDP) | GDP + Reduced thioredoxin => DGDP + H2O + Oxidized thioredoxin | cytosol | 1.17.4.1 | NKCLLO_01045 or NKCLLO_02202 or NKCLLO_02543 or NKCLLO_03295 or (NKCLLO_01513 and NKCLLO_02543) or (NKCLLO_01518 and NKCLLO_02543) or (NKCLLO_02543 and NKCLLO_02544) or (NKCLLO_01366 and NKCLLO_02543 and NKCLLO_02544) or (NKCLLO_02543 and NKCLLO_02544 and NKCLLO_03201) | -
Deoxyguanylate kinase (dGMP:ATP) | ATP + DGMP <=> ADP + DGDP | cytosol | 2.7.4.12, 2.7.4.13, 2.7.4.8 | NKCLLO_02729 | -
Nucleoside-diphosphate kinase (ATP:dGDP) | ATP + DGDP <=> ADP + DGTP | cytosol | 2.7.4.6 | NKCLLO_01796 | -
Nucleoside triphosphate pyrophosphorylase (dgtp) | DGTP + H2O => DGMP + H+ + Diphosphate | cytosol | 3.6.1.-, 3.6.1.19, 3.6.1.9 | NKCLLO_04381 or NKCLLO_01583 | -
5'-nucleotidase (dGMP) | DGMP + H2O => Deoxyguanosine + Phosphate | cytosol | 3.1.3.5, 3.1.3.89 | NKCLLO_03372 or NKCLLO_04219 or NKCLLO_04220 | -
Nucleoside triphosphate tripolyhydrolase | DGTP + H2O => Deoxyguanosine + Inorganic triphosphate | cytosol | 3.1.5.1 | NKCLLO_03490 | -
Ribonucleoside-diphosphate reductase (GDP) (glutaredoxin) | GDP + Glutaredoxin (reduced) => DGDP + Glutaredoxin (oxidized) + H2O | cytosol | - | NKCLLO_02543 | -
Ribonucleoside-diphosphate reductase (UDP) | Reduced thioredoxin + UDP => DUDP + H2O + Oxidized thioredoxin | cytosol | 1.17.4.1 | NKCLLO_01045 or NKCLLO_02202 or NKCLLO_02543 or NKCLLO_03295 or (NKCLLO_01513 and NKCLLO_02543) or (NKCLLO_01518 and NKCLLO_02543) or (NKCLLO_02543 and NKCLLO_02544) or (NKCLLO_01366 and NKCLLO_02543 and NKCLLO_02544) or (NKCLLO_02543 and NKCLLO_02544 and NKCLLO_03201) | -
Ribonucleoside-diphosphate reductase (UDP) (glutaredoxin) | Glutaredoxin (reduced) + UDP => DUDP + Glutaredoxin (oxidized) + H2O | cytosol | - | NKCLLO_02543 | -
Ribonucleoside triphosphate reductase  ATP | ATP + Reduced thioredoxin => DATP + H2O + Oxidized thioredoxin | cytosol | 1.17.4.2 | NKCLLO_01366 or NKCLLO_03201 | -
Ribonucleoside triphosphate reductase  GTP | GTP + Reduced thioredoxin => DGTP + H2O + Oxidized thioredoxin | cytosol | 1.17.4.2 | NKCLLO_01366 or NKCLLO_03201 | -